Gluconeogenesis in Homo sapiens
Subsystem of S1SBMLmodel (MolecularBioinformatics/NAD-GSMM), a genome-scale metabolic model of Homo sapiens. It holds 3 reactions and 4 genes.

reaction | equation | compartment | EC | gene rule | PMID
G6PPer: G6PPer alpha-D-Glucose 6-phosphate + H2O --> alpha-D-Glucose + Orthophosphate | D-Glucose 6-phosphate + H2O → D-Glucose + Orthophosphate | unknownCompartment1 | 3.1.3.9 | G6PC1 | - Closed in the default model.
FBP: FBP beta-D-Fructose 1,6-bisphosphate + H2O --> beta-D-Fructose 6-phosphate + Orthophosphate | D-Fructose 1,6-bisphosphate + H2O → D-Fructose 6-phosphate + Orthophosphate | unknownCompartment1 | 3.1.3.11 | FBP1 or FBP2 | - Closed in the default model.
PEPCK: PEPCK GTP + oxaloacetate --> GDP + phosphoenolpyruvate + CO2 | GTP + Oxaloacetate → CO2 + GDP + Phosphoenolpyruvate | unknownCompartment1 | 4.1.1.32 | PCK1 | -

Genes: G6PC1, FBP1, FBP2, PCK1